Pathway: Phenylalanine metabolism - Methanosarcina barkeri Wiesmoor
KEGG pathway mbw00360
Organism: Methanosarcina barkeri Wiesmoor (Prokaryotes > Archaea > Methanobacteriota > Methanosarcina)
Derived from the reference map by orthology, which does not show that the pathway is active here.
Class: Metabolism > Amino acid metabolism

Reactions:
  Phenylacetyl-CoA => Phenylacetic acid. Phenylacetyl-CoA + H2O <=> Phenylacetic acid + CoA (R09840, EC 3.1.2.-). Catalysed by acyl-CoA thioesterase: MSBRW_3086.
  Phenylpyruvate <=> L-Phenylalanine. L-Phenylalanine + 2-Oxoglutarate <=> Phenylpyruvate + L-Glutamate (R00694, EC 2.6.1.1, 2.6.1.9). Catalysed by aspartate aminotransferase: MSBRW_1604, MSBRW_2656; histidinol-phosphate aminotransferase: MSBRW_0126.
  L-Phenylalanine => N-Acetyl-L-phenylalanine. Acetyl-CoA + L-Phenylalanine <=> CoA + N-Acetyl-L-phenylalanine (R00693, EC 2.3.1.53). Catalysed by L-phenylalanine/L-methionine N-acetyltransferase: MSBRW_3543.

Other genes on the map:
  MSBRW_0785: Phenylacetate-coenzyme
  MSBRW_1750: Phenylacetate-coenzyme
  MSBRW_1865: Phenylacetate-coenzyme
